Cardiolipin Biosynthesis CL(i-13:0/14:0/a-17:0/20:0) (SMP0310609, PW316266)

Organism: Mus musculus
Category: Metabolite Pathway / Metabolic
Propagated by homology from PW233214

Summary:
Cardiolipin (CL) is an important component of the inner mitochondrial membrane where it constitutes about 20% of the total lipid composition. It is essential for the optimal function of numerous enzymes that are involved in mitochondrial energy metabolism (Wikipedia). Cardiolipin biosynthesis occurs mainly in the mitochondria, but there also exists an alternative synthesis route for CDP-diacylglycerol that takes place in the endoplasmic reticulum. This second route may supplement this pathway. All membrane-localized enzymes are coloured dark green in the image. First, dihydroxyacetone phosphate (or glycerone phosphate) from glycolysis is used by the cytosolic enzyme glycerol-3-phosphate dehydrogenase [NAD(+)] to synthesize sn-glycerol 3-phosphate. Second, the mitochondrial outer membrane enzyme glycerol-3-phosphate acyltransferase esterifies an acyl-group to the sn-1 position of sn-glycerol 3-phosphate to form 1-acyl-sn-glycerol 3-phosphate (lysophosphatidic acid or LPA). Third, the enzyme 1-acyl-sn-glycerol-3-phosphate acyltransferase converts LPA into phosphatidic acid (PA or 1,2-diacyl-sn-glycerol 3-phosphate) by esterifying an acyl-group to the sn-2 position of the glycerol backbone. PA is then transferred to the inner mitochondrial membrane to continue cardiolipin synthesis. Fourth, magnesium-dependent phosphatidate cytidylyltransferase catalyzes the conversion of PA into CDP-diacylglycerol. Fifth, CDP-diacylglycerol--glycerol-3-phosphate 3-phosphatidyltransferase synthesizes phosphatidylglycerophosphate (PGP). Sixth, phosphatidylglycerophosphatase and protein-tyrosine phosphatase dephosphorylates PGP to form phosphatidylglycerol (PG). Last, cardiolipin synthase catalyzes the synthesis of cardiolipin by transferring a phosphatidyl group from a second CDP-diacylglycerol to PG. It requires a divalent metal cation cofactor.

Proteins:
Glycerol-3-phosphate dehydrogenase [NAD(+)], cytoplasmic (Gpd1, P13707); Glycerol-3-phosphate dehydrogenase [NAD(+)], cytoplasmic (Gpd1, Q5DTS5); 1-Acyl-sn-glycerol-3-phosphate acyltransferase epsilon (Agpat5, Q9D1E8); 1-acyl-sn-glycerol-3-phosphate acyltransferase epsilon (Agpat5, Q8CGN6); Phosphatidate cytidylyltransferase 2 (Cds2, Q99L43); Phosphatidate cytidylyltransferase 2 (Cds2, Q6NSU1); CDP-diacylglycerol--glycerol-3-phosphate 3-phosphatidyltransferase, mitochondrial (Pgs1, Q8BHF7); CDP-diacylglycerol--glycerol-3-phosphate 3-phosphatidyltransferase, mitochondrial (Pgs1, Q8R4R7); Phosphatidylglycerophosphatase and protein-tyrosine phosphatase 1 (Ptpmt1, Q66GT5); Phosphatidylglycerophosphatase and protein-tyrosine phosphatase 1 (Ptpmt1, Q9D622); Glycerol-3-phosphate acyltransferase; Cardiolipin synthase

Genes in the diagram:
Gpam, Crls1

Metabolites:
Coenzyme A; Cytidine monophosphate; Cytidine triphosphate; Dihydroxyacetone phosphate; Glycerol 3-phosphate; Hydrogen Ion; Isotridecanoyl-CoA; LysoPA(i-13:0/0:0); NAD; NADH; PG(16:0/16:0); Phosphate; Pyrophosphate; Tetradecanoyl-CoA ; Water

Reactions among these elements:
1. Dihydroxyacetone phosphate + NADH => Glycerol 3-phosphate + NAD; catalysed by Glycerol-3-phosphate dehydrogenase [NAD(+)], cytoplasmic (Gpd1)
2. Isotridecanoyl-CoA + Glycerol 3-phosphate => Coenzyme A + LysoPA(i-13:0/0:0); catalysed by Glycerol-3-phosphate acyltransferase

References:
PMID 3027100, PMID 3755721, PMID 3015943, PMID 1721057, PMID 16682971, PMID 16141072